Pathway: Metabolic pathways - Streptomyces nojiriensis (part 8 of 8)
KEGG pathway snf01100
Organism: Streptomyces nojiriensis (Prokaryotes > Bacteria > Actinomycetota > Streptomyces)
The steps and any description are KEGG's general ones. This genome's genes are matched to them by orthology.
Only part of this genome's gene assignments is listed here.

Further reactions:
* Glutathione <=> (5-L-Glutamyl)-L-amino acid. Glutathione + L-Amino acid <=> Cys-Gly + (5-L-Glutamyl)-L-amino acid (R01262, EC 2.3.2.2). Catalysed by gamma-glutamyltranspeptidase / glutathione hydrolase: ggt.
* R-S-Glutathione <=> R-S-Cysteinylglycine. R-S-Glutathione + H2O <=> R-S-Cysteinylglycine + L-Glutamate (R03916, EC 2.3.2.2). Catalysed by gamma-glutamyltranspeptidase / glutathione hydrolase: ggt.
* R-S-Cysteinylglycine <=> S-Substituted L-cysteine. R-S-Cysteinylglycine + H2O <=> S-Substituted L-cysteine + Glycine (R04951, EC 3.4.11.1, 3.4.11.2). Catalysed by leucyl aminopeptidase: pepA; aminopeptidase N: pepN_1, pepN_2, pepN_3.
* Glutathione disulfide <=> Glutathione. Hydrogen peroxide + 2 Glutathione <=> Glutathione disulfide + 2 H2O (R00274, EC 1.11.1.9). Catalysed by glutathione peroxidase: gpx2 (JYK04_06637).
* Nitroalkane <=> Nitrite. Ethylnitronate + Oxygen + Reduced FMN <=> Acetaldehyde + Nitrite + FMN + H2O (R00025, EC 1.13.12.16). Catalysed by nitronate monooxygenase: JYK04_03192.
* 4-Hydroxy-2-oxoglutarate <=> Glyoxylate. 4-Hydroxy-2-oxoglutarate <=> Pyruvate + Glyoxylate (R00470, EC 4.1.3.42). Catalysed by 2-dehydro-3-deoxyphosphogluconate aldolase / (4S)-4-hydroxy-2-oxoglutarate aldolase: kdgA.
* L-Asparagine <=> L-Aspartate. L-Asparagine + H2O <=> L-Aspartate + Ammonia (R00485, EC 3.5.1.1). Catalysed by L-asparaginase: ansA (JYK04_06317).
* Nitrile <=> Ammonia. Nitrile + 2 H2O <=> Carboxylate + Ammonia (R00540, EC 3.5.5.1). Catalysed by nitrilase: nitA.
* L-Asparagine <=> L-Aspartate. ATP + L-Aspartate + L-Glutamine + H2O <=> AMP + Diphosphate + L-Asparagine + L-Glutamate (R00578, EC 6.3.5.4). Catalysed by asparagine synthase (glutamine-hydrolysing): asnO_1 (JYK04_04603).
* ITP <=> IMP. ITP + H2O <=> IMP + Diphosphate (R00720, EC 3.6.1.66). Catalysed by XTP/dITP diphosphohydrolase: JYK04_03494.
* ITP <=> IDP. ATP + IDP <=> ADP + ITP (R00722, EC 2.7.4.6). Catalysed by nucleoside-diphosphate kinase: ndkA.
* Ethanol <=> Acetaldehyde. Ethanol + NADP+ <=> Acetaldehyde + NADPH + H+ (R00746, EC 1.1.1.2). Catalysed by alcohol dehydrogenase (NADP+): adhc1 (JYK04_05319).
* Ethanol <=> Acetaldehyde. Ethanol + NAD+ <=> Acetaldehyde + NADH + H+ (R00754, EC 1.1.1.1). Catalysed by S-(hydroxymethyl)glutathione dehydrogenase / alcohol dehydrogenase: JYK04_02366, adhB; alcohol dehydrogenase, propanol-preferring: adhT.
* Dolichyl phosphate D-mannose <=> GDP-mannose + Dolichyl phosphate. GDP-mannose + Dolichyl phosphate <=> GDP + Dolichyl phosphate D-mannose (R01009, EC 2.4.1.83). Catalysed by dolichol-phosphate mannosyltransferase: ppm1 (JYK04_02042), JYK04_05340.
* D-Ribose <=> D-Ribose 5-phosphate. ATP + D-Ribose <=> ADP + D-Ribose 5-phosphate (R01051, EC 2.7.1.15). Catalysed by ribokinase: rbsK (JYK04_02711).
* 5-Methylcytosine <=> Thymine. 5-Methylcytosine + H2O <=> Thymine + Ammonia (R01411, EC 3.5.4.1). Catalysed by cytosine/creatinine deaminase: codA_2, atzC.
* Cob(I)alamin <=> Cobamide coenzyme. ATP + Cob(I)alamin <=> Triphosphate + Cobamide coenzyme (R01492, EC 2.5.1.17). Catalysed by cob(I)alamin adenosyltransferase: JYK04_05761; cob(I)alamin adenosyltransferase: cobO.
* Deoxycytidine <=> dCMP. dCMP + H2O <=> Deoxycytidine + Orthophosphate (R01664, EC 3.1.3.5). Catalysed by 5'-nucleotidase: yhcR_1, yhcR_2, JYK04_07465; 5'-nucleotidase: hdpA; 5'/3'-nucleotidase: surE.
* Pyridoxal <=> Pyridoxine. Pyridoxine + NADP+ <=> Pyridoxal + NADPH + H+ (R01708, EC 1.1.1.65). Catalysed by pyridoxine 4-dehydrogenase: pdxI_1 (JYK04_00635), pdxI_2 (JYK04_01082), pdxI_3 (JYK04_04597).
* Pyridoxal <=> Pyridoxamine. Pyridoxamine + H2O + Oxygen <=> Pyridoxal + Ammonia + Hydrogen peroxide (R01710, EC 1.4.3.5). Catalysed by pyridoxamine 5'-phosphate oxidase: pdxH_1, pdxH_2, pdxH_3.
* Pyridoxal <=> Pyridoxine. Pyridoxine + Oxygen <=> Pyridoxal + Hydrogen peroxide (R01711, EC 1.4.3.5). Catalysed by pyridoxamine 5'-phosphate oxidase: pdxH_1, pdxH_2, pdxH_3.
* (R)-S-Lactoylglutathione <=> (R)-Lactate. (R)-S-Lactoylglutathione + H2O <=> Glutathione + (R)-Lactate (R01736, EC 3.1.2.6). Catalysed by hydroxyacylglutathione hydrolase: JYK04_02168.
* D-Glucosamine <=> D-Glucosaminide. D-Glucosamine + D-Glucosaminide <=> D-Glucosaminide + H2O (R01966, EC 3.2.1.165). Catalysed by exo-1,4-beta-D-glucosaminidase: csxA (JYK04_00492).
* O-Acetyl-L-homoserine <=> L-Homocysteine. O-Acetyl-L-homoserine + Thiosulfate + Thioredoxin + H+ <=> L-Homocysteine + Sulfite + Thioredoxin disulfide + Acetate (R02026). Catalysed by cystathionine gamma-synthase: metB.
* Imidazole-4-acetaldehyde <=> Imidazole-4-acetate. Imidazole-4-acetaldehyde + NAD+ + H2O <=> Imidazole-4-acetate + NADH + H+ (R04065, EC 1.2.1.3). Catalysed by aldehyde dehydrogenase (NAD+): ald_1, ald_2, geoB, yfmT, aldA.
* N-Methylhistamine <=> Methylimidazole acetaldehyde. N-Methylhistamine + H2O + Oxygen <=> Methylimidazole acetaldehyde + Ammonia + Hydrogen peroxide (R04674, EC 1.4.3.4). Catalysed by monoamine oxidase: rebO.
* Mannitol <=> D-Mannitol 1-phosphate. D-Mannitol 1-phosphate + H2O <=> Mannitol + Orthophosphate (R02167, EC 3.1.3.22). Catalysed by mannitol-1-/sugar-/sorbitol-6-phosphatase: hxpA (JYK04_03050).
* Nicotinamide-beta-riboside <=> Nicotinamide. Nicotinamide-beta-riboside + Orthophosphate <=> Nicotinamide + alpha-D-Ribose 1-phosphate (R02294, EC 2.4.2.1). Catalysed by purine-nucleoside phosphorylase: punA_1, punA_2.
* Nicotinamide-beta-riboside <=> Nicotinamide D-ribonucleotide. Nicotinamide D-ribonucleotide + H2O <=> Nicotinamide-beta-riboside + Orthophosphate (R02323, EC 3.1.3.5). Catalysed by 5'-nucleotidase: yhcR_1, yhcR_2, JYK04_07465; 5'-nucleotidase: hdpA; 5'/3'-nucleotidase: surE.
* Nicotinamide D-ribonucleotide <=> NAD+. NAD+ + H2O <=> AMP + Nicotinamide D-ribonucleotide (R00103, EC 3.6.1.22). Catalysed by NAD+ diphosphatase: nudC_2.
* Nicotinamide D-ribonucleotide <=> NAD+. ATP + Nicotinamide D-ribonucleotide <=> Diphosphate + NAD+ (R00137, EC 2.7.7.1, 2.7.7.18). Catalysed by nicotinate-nucleotide adenylyltransferase: nadD; HTH-type transcriptional regulator, transcriptional repressor of NAD biosynthesis genes: nadR.
* Nicotinamide D-ribonucleotide <=> Nicotinate D-ribonucleotide. Nicotinamide D-ribonucleotide + H2O <=> Nicotinate D-ribonucleotide + Ammonia (R02322, EC 3.5.1.42). Catalysed by nicotinamide-nucleotide amidase: JYK04_06154.
* Nicotinamide-beta-riboside <=> Nicotinamide D-ribonucleotide. ATP + Nicotinamide-beta-riboside <=> ADP + Nicotinamide D-ribonucleotide (R02324, EC 2.7.1.22). Catalysed by HTH-type transcriptional regulator, transcriptional repressor of NAD biosynthesis genes: nadR.
* Deoxycytidine <=> Deoxyuridine. Deoxycytidine + H2O <=> Deoxyuridine + Ammonia (R02485, EC 3.5.4.5). Catalysed by cytidine deaminase: bsr, cdd.
* Deoxyuridine <=> dUMP. ATP + Deoxyuridine <=> ADP + dUMP (R02099, EC 2.7.1.21). Catalysed by thymidine kinase: tdk.
* Deoxyuridine <=> dUMP. dUMP + H2O <=> Deoxyuridine + Orthophosphate (R02102, EC 3.1.3.5). Catalysed by 5'-nucleotidase: yhcR_1, yhcR_2, JYK04_07465; 5'-nucleotidase: hdpA; 5'/3'-nucleotidase: surE.
* Deoxyuridine <=> Uracil. Deoxyuridine + Orthophosphate <=> Uracil + 2-Deoxy-D-ribose 1-phosphate (R02484, EC 2.4.2.4, 2.4.2.1). Catalysed by thymidine phosphorylase: deoA; purine-nucleoside phosphorylase: punA_1, punA_2.
* beta-D-Fructose 6-phosphate <=> alpha-D-Glucose 6-phosphate. alpha-D-Glucose 6-phosphate <=> beta-D-Fructose 6-phosphate (R02740, EC 5.3.1.9). Catalysed by glucose-6-phosphate isomerase: pgi.
* 2-Deoxy-D-ribose 5-phosphate <=> D-Glyceraldehyde 3-phosphate. 2-Deoxy-D-ribose 5-phosphate <=> D-Glyceraldehyde 3-phosphate + Acetaldehyde (R01066, EC 4.1.2.4). Catalysed by deoxyribose-phosphate aldolase: deoC (JYK04_05283).
* 2-Deoxy-D-ribose 5-phosphate <=> Deoxyribose. 2-Deoxy-D-ribose 5-phosphate + ADP <=> Deoxyribose + ATP (R02750, EC 2.7.1.15). Catalysed by ribokinase: rbsK.
* 3-Oxoacyl-[acyl-carrier protein] <=> (3R)-3-Hydroxyacyl-[acyl-carrier protein]. (3R)-3-Hydroxyacyl-[acyl-carrier protein] + NADP+ <=> 3-Oxoacyl-[acyl-carrier protein] + NADPH + H+ (R02767, EC 1.1.1.100). Catalysed by 3-oxoacyl-[acyl-carrier protein] reductase: novJ, fabG_5, fabG1, fabG_6, fabG_8, fabG_10, bdcA, pldh-t.
* UDP-N-acetylmuramoyl-L-alanine <=> UDP-N-acetylmuramoyl-L-alanyl-D-glutamate. ATP + UDP-N-acetylmuramoyl-L-alanine + D-Glutamate <=> ADP + Orthophosphate + UDP-N-acetylmuramoyl-L-alanyl-D-glutamate (R02783, EC 6.3.2.9). Catalysed by UDP-N-acetylmuramoylalanine--D-glutamate ligase: murD_2 (JYK04_02767).
* UDP-N-acetylmuramoyl-L-alanyl-gamma-D-glutamyl-L-lysine <=> UDPMurNAc(oyl-L-Ala-D-gamma-Glu-L-Lys-D-Ala-D-Ala). ATP + UDP-N-acetylmuramoyl-L-alanyl-gamma-D-glutamyl-L-lysine + D-Alanyl-D-alanine <=> ADP + Orthophosphate + UDPMurNAc(oyl-L-Ala-D-gamma-Glu-L-Lys-D-Ala-D-Ala) (R04573, EC 6.3.2.10). Catalysed by UDP-N-acetylmuramoyl-tripeptide--D-alanyl-D-alanine ligase: murF.
* UDPMurNAc(oyl-L-Ala-D-gamma-Glu-L-Lys-D-Ala-D-Ala) <=> MurAc(oyl-L-Ala-D-gamma-Glu-L-Lys-D-Ala-D-Ala)-diphospho-undecaprenol. UDPMurNAc(oyl-L-Ala-D-gamma-Glu-L-Lys-D-Ala-D-Ala) + di-trans,poly-cis-Undecaprenyl phosphate <=> UMP + MurAc(oyl-L-Ala-D-gamma-Glu-L-Lys-D-Ala-D-Ala)-diphospho-undecaprenol (R05629, EC 2.7.8.13). Catalysed by phospho-N-acetylmuramoyl-pentapeptide-transferase: mraY.
* MurAc(oyl-L-Ala-D-gamma-Glu-L-Lys-D-Ala-D-Ala)-diphospho-undecaprenol <=> Undecaprenyl-diphospho-N-acetylmuramoyl-(N-acetylglucosamine)-L-alanyl-gamma-D-glutamyl-L-lysyl-D-alanyl-D-alanine. MurAc(oyl-L-Ala-D-gamma-Glu-L-Lys-D-Ala-D-Ala)-diphospho-undecaprenol + UDP-N-acetyl-alpha-D-glucosamine <=> Undecaprenyl-diphospho-N-acetylmuramoyl-(N-acetylglucosamine)-L-alanyl-gamma-D-glutamyl-L-lysyl-D-alanyl-D-alanine + UDP (R05662, EC 2.4.1.227). Catalysed by UDP-N-acetylglucosamine--N-acetylmuramyl-(pentapeptide) pyrophosphoryl-undecaprenol N-acetylglucosamine transferase: murG_1, murG_2.
* Undecaprenyl-diphospho-N-acetylmuramoyl-(N-acetylglucosamine)-L-alanyl-gamma-D-glutamyl-L-lysyl-D-alanyl-D-alanine <=> Undecaprenyl-diphospho-N-acetylmuramoyl-(N-acetylglucosamine)-L-alanyl-D-isoglutaminyl-L-lysyl-D-alanyl-D-alanine. ATP + Undecaprenyl-diphospho-N-acetylmuramoyl-(N-acetylglucosamine)-L-alanyl-gamma-D-glutamyl-L-lysyl-D-alanyl-D-alanine + Ammonia <=> ADP + Orthophosphate + Undecaprenyl-diphospho-N-acetylmuramoyl-(N-acetylglucosamine)-L-alanyl-D-isoglutaminyl-L-lysyl-D-alanyl-D-alanine (R05030, EC 6.3.5.13). Catalysed by lipid II isoglutaminyl synthase (glutamine-hydrolysing): cobQ_1 (JYK04_01899); lipid II isoglutaminyl synthase (glutamine-hydrolysing): murD_1 (JYK04_01898).
* XTP <=> Xanthosine 5'-phosphate. XTP + H2O <=> Xanthosine 5'-phosphate + Diphosphate (R02720, EC 3.6.1.66). Catalysed by XTP/dITP diphosphohydrolase: JYK04_03494.
* 5-Hydroxyindoleacetaldehyde <=> Serotonin. Serotonin + H2O + Oxygen <=> 5-Hydroxyindoleacetaldehyde + Ammonia + Hydrogen peroxide (R02908, EC 1.4.3.4). Catalysed by monoamine oxidase: rebO.
* Pantetheine <=> Pantetheine 4'-phosphate. ATP + Pantetheine <=> ADP + Pantetheine 4'-phosphate (R02971, EC 2.7.1.33). Catalysed by type I pantothenate kinase: coaA; type III pantothenate kinase: coaX.
* UDP-N-acetylmuramoyl-L-alanine <=> UDP-N-acetylmuramate. ATP + UDP-N-acetylmuramate + L-Alanine <=> ADP + Orthophosphate + UDP-N-acetylmuramoyl-L-alanine (R03193, EC 6.3.2.8). Catalysed by UDP-N-acetylmuramate--alanine ligase: murC (JYK04_06447).
* O-Acetyl-L-homoserine <=> L-Cystathionine. O-Acetyl-L-homoserine + L-Cysteine <=> L-Cystathionine + Acetate (R03217, EC 2.5.1.48). Catalysed by cystathionine gamma-synthase: metB.
* 4-Trimethylammoniobutanal <=> 4-Trimethylammoniobutanoate. 4-Trimethylammoniobutanal + NAD+ + H2O <=> 4-Trimethylammoniobutanoate + NADH + H+ (R03283, EC 1.2.1.3). Catalysed by aldehyde dehydrogenase (NAD+): ald_1, ald_2, geoB, yfmT, aldA.
* 2',3'-Cyclic AMP <=> 3'-AMP. 2',3'-Cyclic AMP + H2O <=> 3'-AMP (R03537, EC 3.1.4.16). Catalysed by 2',3'-cyclic-nucleotide 2'-phosphodiesterase / 3'-nucleotidase: cpdB (JYK04_02651).
* 3'-AMP <=> Adenosine. 3'-AMP + H2O <=> Adenosine + Orthophosphate (R01562, EC 3.1.3.6). Catalysed by 2',3'-cyclic-nucleotide 2'-phosphodiesterase / 3'-nucleotidase: cpdB; 5'/3'-nucleotidase: surE.
* 2',3'-Cyclic UMP <=> 3'-UMP. 2',3'-Cyclic UMP + H2O <=> 3'-UMP (R03538, EC 3.1.4.16). Catalysed by 2',3'-cyclic-nucleotide 2'-phosphodiesterase / 3'-nucleotidase: cpdB.
* 3'-UMP <=> Uridine. 3'-UMP + H2O <=> Uridine + Orthophosphate (R01877, EC 3.1.3.6). Catalysed by 2',3'-cyclic-nucleotide 2'-phosphodiesterase / 3'-nucleotidase: cpdB; 5'/3'-nucleotidase: surE.
* Cyanate <=> Carbamate. Cyanate + H+ + HCO3- <=> CO2 + Carbamate (R03546, EC 4.2.1.104). Catalysed by cyanate lyase: cynS (JYK04_07942).
* Carbamate <=> Carbamoyl phosphate. ATP + Carbamate <=> ADP + Carbamoyl phosphate (R01395, EC 6.3.5.5). Catalysed by carbamoyl-phosphate synthase large subunit: carB; carbamoyl-phosphate synthase small subunit: carA.
* D-Allose 6-phosphate <=> D-Allulose 6-phosphate (R09030, EC 5.3.1.6). Catalysed by ribose 5-phosphate isomerase B: rpiB_1, rpiB_2.
* L-Selenocysteine <=> L-Alanine + Hydrogen selenide. L-Selenocysteine + Reduced acceptor <=> Hydrogen selenide + L-Alanine + Acceptor (R03599, EC 4.4.1.16). Catalysed by cysteine desulfurase / selenocysteine lyase: csd_2 (JYK04_02562).
* 5,6-Dihydroxyindole <=> Indole-5,6-quinone. 2 5,6-Dihydroxyindole + Oxygen <=> 2 Indole-5,6-quinone + 2 H2O (R04884, EC 1.14.18.1). Catalysed by tyrosinase: melC2_2, melC2_3.
* Aminoacetone <=> Methylglyoxal. Aminoacetone + H2O + Oxygen <=> Methylglyoxal + Ammonia + Hydrogen peroxide (R02529, EC 1.4.3.4). Catalysed by monoamine oxidase: rebO.
* Phylloquinone <=> Phylloquinol. Phylloquinone + NADH + H+ <=> Phylloquinol + NAD+ (R03816, EC 1.6.5.2). Catalysed by NAD(P)H dehydrogenase (quinone): kefF; NAD(P)H dehydrogenase (quinone): fldP; NAD(P)H dehydrogenase (quinone): qorB_1, qorB_2.
* Glutaminyl-tRNA <=> L-Glutamyl-tRNA(Gln). Glutaminyl-tRNA + L-Glutamate + Orthophosphate + ADP <=> L-Glutamyl-tRNA(Gln) + L-Glutamine + ATP + H2O (R03905, EC 6.3.5.7). Catalysed by aspartyl-tRNA(Asn)/glutamyl-tRNA(Gln) amidotransferase subunit A: gatA_1 (JYK04_05883), gatA_2 (JYK04_07064); aspartyl-tRNA(Asn)/glutamyl-tRNA(Gln) amidotransferase subunit B: gatB (JYK04_05885); aspartyl-tRNA(Asn)/glutamyl-tRNA(Gln) amidotransferase subunit C: gatC (JYK04_05882).
* 2',3'-Cyclic CMP <=> 3'-CMP. 2',3'-Cyclic CMP + H2O <=> 3'-CMP (R03929, EC 3.1.4.16). Catalysed by 2',3'-cyclic-nucleotide 2'-phosphodiesterase / 3'-nucleotidase: cpdB.
* 3'-CMP <=> Cytidine. 3'-CMP + H2O <=> Cytidine + Orthophosphate (R02370, EC 3.1.3.6). Catalysed by 2',3'-cyclic-nucleotide 2'-phosphodiesterase / 3'-nucleotidase: cpdB; 5'/3'-nucleotidase: surE.
* 3-Hydroxyisovaleryl-CoA <=> 3-Methylcrotonyl-CoA. 3-Hydroxyisovaleryl-CoA <=> 3-Methylcrotonyl-CoA + H2O (R04137, EC 4.2.1.17). Catalysed by enoyl-CoA hydratase: echA8_3, echA8_5; 3-hydroxyacyl-CoA dehydrogenase / enoyl-CoA hydratase / 3-hydroxybutyryl-CoA epimerase: fadJ_2.
* Globoside <=> alpha-D-Galactosyl-(1->4)-beta-D-galactosyl-(1->4)-beta-D-glucosyl-(1<->1)-ceramide. alpha-D-Galactosyl-(1->4)-beta-D-galactosyl-(1->4)-beta-D-glucosyl-(1<->1)-ceramide + N-Acetyl-D-galactosamine <=> Globoside + H2O (R04184, EC 3.2.1.52). Catalysed by hexosaminidase: JYK04_03400, exoI_1, exoI_2.
* alpha-D-Galactosyl-(1->4)-beta-D-galactosyl-(1->4)-beta-D-glucosyl-(1<->1)-ceramide <=> Lactosylceramide. alpha-D-Galactosyl-(1->4)-beta-D-galactosyl-(1->4)-beta-D-glucosyl-(1<->1)-ceramide + H2O <=> D-Galactose + Lactosylceramide (R03618, EC 3.2.1.22). Catalysed by alpha-galactosidase: agaA_2.
* (2S,3S)-3-Hydroxy-2-methylbutanoyl-CoA <=> 2-Methylacetoacetyl-CoA. (2S,3S)-3-Hydroxy-2-methylbutanoyl-CoA + NAD+ <=> 2-Methylacetoacetyl-CoA + NADH + H+ (R04203, EC 1.1.1.35). Catalysed by 3-hydroxyacyl-CoA dehydrogenase / enoyl-CoA hydratase / 3-hydroxybutyryl-CoA epimerase: fadJ_2.
* (2S,3S)-3-Hydroxy-2-methylbutanoyl-CoA <=> 2-Methylbut-2-enoyl-CoA. (2S,3S)-3-Hydroxy-2-methylbutanoyl-CoA <=> 2-Methylbut-2-enoyl-CoA + H2O (R04204, EC 4.2.1.17). Catalysed by enoyl-CoA hydratase: echA8_3, echA8_5; 3-hydroxyacyl-CoA dehydrogenase / enoyl-CoA hydratase / 3-hydroxybutyryl-CoA epimerase: fadJ_2.
* 2-Methylbut-2-enoyl-CoA <=> (S)-2-Methylbutanoyl-CoA. (S)-2-Methylbutanoyl-CoA + Acceptor <=> 2-Methylbut-2-enoyl-CoA + Reduced acceptor (R03172, EC 1.3.8.5, 1.3.8.7). Catalysed by acyl-CoA dehydrogenase: bbsG_1, bbsG_2, JYK04_07617, carC_2, acrC_2; short-chain 2-methylacyl-CoA dehydrogenase: mmgC_3.
* O-1-Alk-1-enyl-2-acyl-sn-glycero-3-phosphoethanolamine <=> 1-Alkenyl-2-acylglycerol. O-1-Alk-1-enyl-2-acyl-sn-glycero-3-phosphoethanolamine + H2O <=> 1-Alkenyl-2-acylglycerol + Ethanolamine phosphate (R07381, EC 3.1.4.3). Catalysed by phospholipase C: plcN_1, plcB, plcN_2, plcN_3.
* N-Acetyl-D-galactosaminyl-(N-acetylneuraminyl)-D-galactosyl-D-glucosylceramide <=> GM3. N-Acetyl-D-galactosaminyl-(N-acetylneuraminyl)-D-galactosyl-D-glucosylceramide + H2O <=> GM3 + N-Acetyl-D-galactosamine (R04586, EC 3.2.1.52). Catalysed by hexosaminidase: JYK04_03400, exoI_1, exoI_2.
* Cortolone <=> Tetrahydrocortisone. Cortolone + NAD+ <=> Tetrahydrocortisone + NADH + H+ (R04831, EC 1.1.1.53). Catalysed by 3alpha(or 20beta)-hydroxysteroid dehydrogenase: JYK04_02686, JYK04_03137, JYK04_03864.
* Cortol <=> Urocortisol. Cortol + NAD+ <=> Urocortisol + NADH + H+ (R04834, EC 1.1.1.53). Catalysed by 3alpha(or 20beta)-hydroxysteroid dehydrogenase: JYK04_02686, JYK04_03137, JYK04_03864.
* Pregnanediol <=> Pregnanolone. Pregnanediol + NAD+ <=> Pregnanolone + NADH + H+ (R04847, EC 1.1.1.53). Catalysed by 3alpha(or 20beta)-hydroxysteroid dehydrogenase: JYK04_02686, JYK04_03137, JYK04_03864.
* Phenylpropanoate <=> cis-3-(Carboxy-ethyl)-3,5-cyclo-hexadiene-1,2-diol. Phenylpropanoate + Oxygen + NADH + H+ <=> cis-3-(Carboxy-ethyl)-3,5-cyclo-hexadiene-1,2-diol + NAD+ (R06782, EC 1.14.12.19). Catalysed by 3-phenylpropionate/trans-cinnamate dioxygenase ferredoxin reductase component: cmtAa, thcD_1; 3-phenylpropionate/trans-cinnamate dioxygenase ferredoxin component: hcaC.
* 5-Hydroxyindoleacetaldehyde <=> 5-Hydroxyindoleacetate. 5-Hydroxyindoleacetaldehyde + NAD+ + H2O <=> 5-Hydroxyindoleacetate + H+ + NADH (R04903, EC 1.2.1.3). Catalysed by aldehyde dehydrogenase (NAD+): ald_1, ald_2, geoB, yfmT, aldA.
* 5-Hydroxykynurenamine <=> 4,6-Dihydroxyquinoline. 5-Hydroxykynurenamine + H2O + Oxygen <=> 4,6-Dihydroxyquinoline + Ammonia + Hydrogen peroxide + H2O (R04908, EC 1.4.3.4). Catalysed by monoamine oxidase: rebO.
* Se-Methyl-L-selenocysteine <=> Methaneselenol. Se-Methyl-L-selenocysteine + H2O <=> Pyruvate + Ammonia + Methaneselenol (R09366, EC 4.4.1.1). Catalysed by cystathionine gamma-lyase: metC.
* L-Selenocysteine <=> L-Selenocystathionine. O-Phosphorylhomoserine + L-Selenocysteine <=> L-Selenocystathionine + Orthophosphate (R04944, EC 2.5.1.48). Catalysed by cystathionine gamma-synthase: metB.
* Selenohomocysteine <=> L-Selenomethionine. Selenohomocysteine + 5-Methyltetrahydropteroyltri-L-glutamate <=> L-Selenomethionine + Tetrahydropteroyltri-L-glutamate (R09365, EC 2.1.1.13, 2.1.1.14). Catalysed by 5-methyltetrahydrofolate--homocysteine methyltransferase: metH; 5-methyltetrahydropteroyltriglutamate--homocysteine methyltransferase: metE.
* L-Selenomethionine <=> Methaneselenol. L-Selenomethionine + H2O <=> Methaneselenol + Ammonia + 2-Oxobutanoate (R04770, EC 4.4.1.1). Catalysed by cystathionine gamma-lyase: metC.
* L-Selenomethionine <=> Selenomethionyl-tRNA(Met). ATP + L-Selenomethionine + tRNA(Met) <=> AMP + Diphosphate + Selenomethionyl-tRNA(Met) (R04773, EC 6.1.1.10). Catalysed by methionyl-tRNA synthetase: metG_1 (JYK04_04427), metG_2 (JYK04_06807).
* L-Selenocysteine <=> L-Selenocystathionine. O-Succinyl-L-homoserine + L-Selenocysteine <=> L-Selenocystathionine + Succinate (R04946, EC 2.5.1.48). Catalysed by cystathionine gamma-synthase: metB.
* GA2 <=> Lactosylceramide. GA2 + H2O <=> Lactosylceramide + N-Acetyl-D-galactosamine (R03492, EC 3.2.1.52). Catalysed by hexosaminidase: JYK04_03400, exoI_1, exoI_2.
* 2',3'-Cyclic GMP <=> Guanosine 3'-phosphate. 2',3'-Cyclic GMP + H2O <=> Guanosine 3'-phosphate (R05135, EC 3.1.4.16). Catalysed by 2',3'-cyclic-nucleotide 2'-phosphodiesterase / 3'-nucleotidase: cpdB.
* Guanosine 3'-phosphate <=> Guanosine. Guanosine 3'-phosphate + H2O <=> Guanosine + Orthophosphate (R02148, EC 3.1.3.6). Catalysed by 2',3'-cyclic-nucleotide 2'-phosphodiesterase / 3'-nucleotidase: cpdB; 5'/3'-nucleotidase: surE.
* trans-3-Chloroacrylic acid <=> trans-3-Chloroallyl aldehyde. trans-3-Chloroallyl aldehyde + H2O <=> trans-3-Chloroacrylic acid + 2 H+ (R05237, EC 1.2.1.3). Catalysed by aldehyde dehydrogenase (NAD+): ald_1, ald_2, geoB, yfmT, aldA.
* trans-3-Chloroallyl aldehyde <=> trans-3-Chloro-2-propene-1-ol. trans-3-Chloro-2-propene-1-ol + NAD+ <=> trans-3-Chloroallyl aldehyde + NADH + H+ (R05233, EC 1.1.1.1). Catalysed by S-(hydroxymethyl)glutathione dehydrogenase / alcohol dehydrogenase: JYK04_02366, adhB; alcohol dehydrogenase, propanol-preferring: adhT.
* trans-3-Chloro-2-propene-1-ol <=> trans-1,3-Dichloropropene. trans-1,3-Dichloropropene + H2O <=> trans-3-Chloro-2-propene-1-ol + Hydrochloric acid (R05367, EC 3.8.1.5). Catalysed by haloalkane dehalogenase: dhaAF (JYK04_06398).
* cis-3-Chloroacrylic acid <=> cis-3-Chloroallyl aldehyde. cis-3-Chloroallyl aldehyde + H2O <=> cis-3-Chloroacrylic acid + 2 H+ (R05238, EC 1.2.1.3). Catalysed by aldehyde dehydrogenase (NAD+): ald_1, ald_2, geoB, yfmT, aldA.
* cis-3-Chloroallyl aldehyde <=> cis-3-Chloro-2-propene-1-ol. cis-3-Chloro-2-propene-1-ol + NAD+ <=> cis-3-Chloroallyl aldehyde + NADH + H+ (R05234, EC 1.1.1.1). Catalysed by S-(hydroxymethyl)glutathione dehydrogenase / alcohol dehydrogenase: JYK04_02366, adhB; alcohol dehydrogenase, propanol-preferring: adhT.
* cis-3-Chloro-2-propene-1-ol <=> cis-1,3-Dichloropropene. cis-1,3-Dichloropropene + H2O <=> cis-3-Chloro-2-propene-1-ol + Hydrochloric acid (R05368, EC 3.8.1.5). Catalysed by haloalkane dehalogenase: dhaAF.
* Chloroacetic acid <=> Chloroacetaldehyde. Chloroacetaldehyde + NAD+ + H2O <=> Chloroacetic acid + NADH + H+ (R05286, EC 1.2.1.3). Catalysed by aldehyde dehydrogenase (NAD+): ald_1, ald_2, geoB, yfmT, aldA.
* 2-Chloroethanol <=> 1,2-Dichloroethane. 1,2-Dichloroethane + H2O <=> 2-Chloroethanol + Hydrochloric acid (R05284, EC 3.8.1.5). Catalysed by haloalkane dehalogenase: dhaAF.
* Adipate semialdehyde <=> Adipate. Adipate semialdehyde + NADP+ + H2O <=> Adipate + NADPH + H+ (R05099, EC 1.2.1.4). Catalysed by NADP-dependent aldehyde dehydrogenase: aldH (JYK04_02543).
* cis-2-Chloro-4-carboxymethylenebut-2-en-1,4-olide <=> 2-Chloromaleylacetate. cis-2-Chloro-4-carboxymethylenebut-2-en-1,4-olide + H2O <=> 2-Chloromaleylacetate (R05511, EC 3.1.1.45). Catalysed by carboxymethylenebutenolidase: JYK04_08216.
* Cobalt-precorrin 3 <=> Cobalt-precorrin 4. Cobalt-precorrin 3 + S-Adenosyl-L-methionine <=> Cobalt-precorrin 4 + S-Adenosyl-L-homocysteine (R05809, EC 2.1.1.131). Catalysed by precorrin-2 C20-methyltransferase / precorrin-3B C17-methyltransferase: cobIJ.
* L-Allothreonine <=> Glycine. L-Allothreonine <=> Glycine + Acetaldehyde (R06171, EC 4.1.2.48). Catalysed by threonine aldolase: ltaE_1, ltaE_2.
* 4-Fluoromuconolactone <=> 2-Maleylacetate. 4-Fluoromuconolactone + H2O <=> 2-Maleylacetate + Hydrofluoric acid (R08121, EC 3.1.1.45). Catalysed by carboxymethylenebutenolidase: JYK04_08216.
* 7,9,12-Decaketide intermediate 4 <=> 7,9,12-Decaketide intermediate 5. 7,9,12-Decaketide intermediate 4 + NADPH + H+ <=> 7,9,12-Decaketide intermediate 5 + NADP+ (R09264, EC 1.1.1.-). Catalysed by ketoreductase: actIII_3.
* 1D-chiro-Inositol <=> 1-Keto-D-chiro-inositol. 1D-chiro-Inositol + NAD+ <=> 1-Keto-D-chiro-inositol + NADH + H+ (R09951, EC 1.1.1.369). Catalysed by myo-inositol 2-dehydrogenase / D-chiro-inositol 1-dehydrogenase: iolG_1, iolG_3.
* Linamarin <=> Acetone cyanohydrin. Linamarin + H2O <=> Acetone cyanohydrin + beta-D-Glucose (R10040, EC 3.2.1.21). Catalysed by beta-glucosidase: JYK04_01951, bglB, JYK04_05668; beta-glucosidase: JYK04_03413.
* Propan-2-ol <=> Acetone. Propan-2-ol + NAD+ <=> Acetone + NADH + H+ (R10703, EC 1.1.1.-). Catalysed by alcohol dehydrogenase: adh (JYK04_01298).
* (S)-2-Aminobutanoate <=> 2-Oxobutanoate. (S)-2-Aminobutanoate + 2-Oxoglutarate <=> 2-Oxobutanoate + L-Glutamate (R10991, EC 2.6.1.42). Catalysed by branched-chain amino acid aminotransferase: dat_1, ilvE.
* (S)-2-Aminobutanoate <=> gamma-L-Glutamyl-L-2-aminobutyrate. ATP + L-Glutamate + (S)-2-Aminobutanoate <=> ADP + Orthophosphate + gamma-L-Glutamyl-L-2-aminobutyrate (R10993, EC 6.3.2.2). Catalysed by glutamate---cysteine ligase: egtA.
* Bilirubin <=> Biliverdin. Bilirubin + Oxidised coenzyme F420-(gamma-Glu)n <=> Biliverdin + Reduced coenzyme F420-(gamma-Glu)n (R12481, EC 1.3.98.-). Catalysed by F420H(2)-dependent biliverdin reductase: JYK04_04659.
* Daidzin <=> Daidzein. Daidzin + H2O <=> Daidzein + beta-D-Glucose (R13051, EC 3.2.1.21). Catalysed by beta-glucosidase: JYK04_01951, bglB, JYK04_05668; beta-glucosidase: JYK04_03413.
* 2-Aminoethylphosphonate <=> Phosphonoacetaldehyde. 2-Aminoethylphosphonate + Oxygen + H2O <=> Phosphonoacetaldehyde + Ammonia + Hydrogen peroxide (R13389, EC 1.5.3.27). Catalysed by 2-(methylaminoethyl)phosphonate oxidase: dadA_1 (JYK04_03466).
* Acyl-[acyl-carrier protein] + Malonyl-[acyl-carrier protein] <=> 3-Oxoacyl-[acyl-carrier protein] + CO2 + Acyl-carrier protein (R02768, EC 2.3.1.179). Catalysed by 3-oxoacyl-[acyl-carrier-protein] synthase II: fabF_1, fabF_2.
* 1,3,4,6-Tetrachloro-1,4-cyclohexadiene + H2O <=> 2,4,5-Trichloro-2,5-cyclohexadiene-1-ol + Hydrochloric acid (R05369, EC 3.8.1.5). Catalysed by haloalkane dehalogenase: dhaAF.
* 2,4,5-Trichloro-2,5-cyclohexadiene-1-ol + H2O <=> 2,5-Dichloro-2,5-cyclohexadiene-1,4-diol + Hydrochloric acid (R05370, EC 3.8.1.5). Catalysed by haloalkane dehalogenase: dhaAF.

Other genes on the map:
* JYK04_03699: hypothetical protein [K00507; EC 1.14.19.1]
* atpB (JYK04_05748): F-type H+-transporting ATPase subunit a [K02108]
* atpF_1 (JYK04_00924): F-type H+-transporting ATPase subunit b [K02109]
* atpF_2 (JYK04_05750): F-type H+-transporting ATPase subunit b [K02109]
* atpE (JYK04_05749): F-type H+-transporting ATPase subunit c [K02110]
* atpA (JYK04_05752): ATP synthase subunit alpha [K02111; EC 7.1.2.2, 7.2.2.1]
* atpD (JYK04_05754): ATP synthase subunit beta [K02112; EC 7.1.2.2, 7.2.2.1]
* atpH (JYK04_05751): F-type H+-transporting ATPase subunit delta [K02113]
* atpC (JYK04_05755): F-type H+-transporting ATPase subunit epsilon [K02114]
* atpG (JYK04_05753): F-type H+-transporting ATPase subunit gamma [K02115]
* ctaD (JYK04_02835): putative cytochrome c oxidase subunit 1 [K02274; EC 7.1.1.9]
* ctaC (JYK04_02836): Cytochrome c oxidase subunit 2 [K02275; EC 7.1.1.9]
* ctaE (JYK04_02831): putative cytochrome c oxidase subunit 3 [K02276; EC 7.1.1.9]
* nagB (JYK04_05601): Glucosamine-6-phosphate deaminase [K02564; EC 3.5.99.6]
* pbpB (JYK04_02771): Penicillin-binding protein PbpB [K03587; EC 3.4.16.4]
* yjlD_1 (JYK04_00811): NADH dehydrogenase-like protein YjlD [K03885; EC 1.6.5.9]
* JYK04_00829: NADH dehydrogenase-like protein [K03885; EC 1.6.5.9]
* yjlD_2 (JYK04_01630): NADH dehydrogenase-like protein YjlD [K03885; EC 1.6.5.9]
* JYK04_03662: NADH dehydrogenase-like protein [K03885; EC 1.6.5.9]
* JYK04_04172: NADH dehydrogenase-like protein [K03885; EC 1.6.5.9]
* qcrC (JYK04_02830): Cytochrome bc1 complex cytochrome c subunit [K03889; EC 7.1.1.8]
* qcrA (JYK04_02829): Cytochrome bc1 complex Rieske iron-sulfur subunit [K03890; EC 7.1.1.8]
* qcrB (JYK04_02828): Cytochrome bc1 complex cytochrome b subunit [K03891; EC 7.1.1.8]
* pbpA_1 (JYK04_02538): penicillin-binding protein A [K05364]
* pbpA_3 (JYK04_04453): penicillin-binding protein A [K05364]
* pbpA_4 (JYK04_05692): penicillin-binding protein A [K05364]
* ponA1_5 (JYK04_05408): Penicillin-binding protein 1A [K05366; EC 2.4.99.28, 3.4.16.4]
* mrdA_1 (JYK04_03237): Peptidoglycan D,D-transpeptidase MrdA [K05515; EC 3.4.16.4]
* mrdA_2 (JYK04_04803): Peptidoglycan D,D-transpeptidase MrdA [K05515; EC 3.4.16.4]
* dacC_1 (JYK04_03823): D-alanyl-D-alanine carboxypeptidase DacC [K07258; EC 3.4.16.4]
* JYK04_03902: D-alanyl-D-alanine carboxypeptidase [K07258; EC 3.4.16.4]
* dacD_1 (JYK04_05231): D-alanyl-D-alanine carboxypeptidase DacD [K07258; EC 3.4.16.4]
* dacD_2 (JYK04_07488): D-alanyl-D-alanine carboxypeptidase DacD [K07258; EC 3.4.16.4]
* dacC_3 (JYK04_07927): D-alanyl-D-alanine carboxypeptidase DacC [K07258; EC 3.4.16.4]
* dacC_2 (JYK04_04812): D-alanyl-D-alanine carboxypeptidase DacC [K07259; EC 3.4.16.4, 3.4.21.-]
* dac (JYK04_07598): D-alanyl-D-alanine carboxypeptidase [K07259; EC 3.4.16.4, 3.4.21.-]
* pvdA_1 (JYK04_00706): L-ornithine N(5)-monooxygenase [K10531; EC 1.14.13.195, 1.14.13.196]
* pvdA_2 (JYK04_00736): L-ornithine N(5)-monooxygenase [K10531; EC 1.14.13.195, 1.14.13.196]
* pvdA_3 (JYK04_04425): L-ornithine N(5)-monooxygenase [K10531; EC 1.14.13.195, 1.14.13.196]
* rbmH (JYK04_01553): Flavin reductase (NADPH) [K21297; EC 1.5.1.36]
* sapM (JYK04_06985): Phosphatidylinositol-3-phosphatase [K21302; EC 3.1.3.64]
* desA3 (JYK04_01595): NADPH-dependent stearoyl-CoA 9-desaturase [K22769; EC 1.14.19.-]
* ctaF (JYK04_02834): Cytochrome c oxidase polypeptide 4 [K27109; EC 7.1.1.9]

Modules complete in this genome:
* Valine/isoleucine biosynthesis, pyruvate => valine / 2-oxobutanoate => isoleucine (M00019)
* Serine biosynthesis, glycerate-3P => serine (M00020)
* GABA (gamma-Aminobutyrate) shunt (M00027)
* Riboflavin biosynthesis, plants and bacteria, GTP => riboflavin/FMN/FAD (M00125)
* C10-C20 isoprenoid biosynthesis, bacteria (M00364)
* C10-C20 isoprenoid biosynthesis, archaea (M00365)
* Histidine biosynthesis, PRPP => histidine (M00026)
* Ornithine biosynthesis, glutamate => ornithine (M00028)
* Methionine degradation (M00035)
* De novo purine biosynthesis, PRPP + glutamine => IMP (M00048)
* Adenine ribonucleotide biosynthesis, IMP => ADP,ATP (M00049)
* Guanine ribonucleotide biosynthesis, IMP => GDP,GTP (M00050)
* Pyrimidine ribonucleotide biosynthesis, UMP => UDP/UTP,CDP/CTP (M00052)
* Deoxyribonucleotide biosynthesis, ADP/GDP/CDP/UDP => dATP/dGTP/dCTP/dUTP (M00053)
* beta-Oxidation, acyl-CoA synthesis (M00086)
* Cysteine biosynthesis, homocysteine + serine => cysteine (M00338)
* NADH:quinone oxidoreductase, prokaryotes (M00144)
* Succinate dehydrogenase, prokaryotes (M00149)
* Citrate cycle, first carbon oxidation, oxaloacetate => 2-oxoglutarate (M00010)
* Citrate cycle, second carbon oxidation, 2-oxoglutarate => oxaloacetate (M00011)
* Glyoxylate cycle (M00012)
* Glycolysis, core module involving three-carbon compounds (M00002)
* Gluconeogenesis, oxaloacetate => fructose-6P (M00003)
* Pentose phosphate pathway (Pentose phosphate cycle) (M00004)
* PRPP biosynthesis, ribose-5P => PRPP (M00005)
* Pentose phosphate pathway, oxidative phase, glucose-6P => ribulose-5P (M00006)
* Glycolysis (Embden-Meyerhof pathway), glucose => pyruvate (M00001)
* NAD biosynthesis, aspartate => quinolinate => NAD (M00115)
* Pantothenate biosynthesis, valine/L-aspartate => pantothenate (M00119)
* Pentose phosphate pathway, non-oxidative phase, fructose-6P => ribose-5P (M00007)
* Citrate cycle (TCA cycle, Krebs cycle) (M00009)
* Proline biosynthesis, glutamate => proline (M00015)
* Lysine biosynthesis, succinyl-DAP pathway, aspartate => lysine (M00016)
* Threonine biosynthesis, aspartate => homoserine => threonine (M00018)
* Coenzyme A biosynthesis, pantothenate => CoA (M00120)
* Heme biosynthesis, plants and bacteria, glutamate => heme (M00121)
* Cobalamin biosynthesis, cobyrinate a,c-diamide => cobalamin (M00122)
* Biotin biosynthesis, pimeloyl-ACP/CoA => biotin (M00123)
* C5 isoprenoid biosynthesis, non-mevalonate pathway (M00096)
* Assimilatory sulfate reduction, sulfate => H2S (M00176)
* Purine degradation, xanthine => urea (M00546)
* Cytochrome bc1 complex respiratory unit (M00151)
* Cytochrome c oxidase, prokaryotes (M00155)
* Glycine cleavage system (M00621)
* Galactose degradation, Leloir pathway, galactose => alpha-D-glucose-1P (M00632)
* UDP-Gal biosynthesis, Gal => UDP-Gal (M00554)
* Isoleucine biosynthesis, threonine => 2-oxobutanoate => isoleucine (M00570)
* F-type ATPase, prokaryotes and chloroplasts (M00157)
* Phosphate acetyltransferase-acetate kinase pathway, acetyl-CoA => acetate (M00579)
* Leucine biosynthesis, 2-oxoisovalerate => 2-oxoisocaproate (M00432)
* CAM (Crassulacean acid metabolism), dark (M00168)
* Pyruvate oxidation, pyruvate => acetyl-CoA (M00307)
* beta-Oxidation (M00087)
* Phosphatidylethanolamine (PE) biosynthesis, PA => PS => PE (M00093)
* Arginine biosynthesis, ornithine => arginine (M00844)
* Siroheme biosynthesis, glutamyl-tRNA => siroheme (M00846)
* dTDP-L-Rha biosynthesis, Glc-1P => dTDP-L-Rha (M00793)
* Lipoic acid biosynthesis, plants and bacteria, octanoyl-ACP => dihydrolipoyl-E2/H (M00881)
* Pyrimidine deoxyribonucleotide biosynthesis, UDP => dTTP (M00938)
* Proline degradation, proline => glutamate (M00970)
* Proline metabolism (M00972)
* Heme biosynthesis, bacteria, glutamyl-tRNA => coproporphyrin III => heme (M00926)
* UDP-GlcNAc biosynthesis, prokaryotes, Fru-6P => UDP-GlcNAc (M00909)
* Adenine ribonucleotide degradation, AMP => Urate (M00958)
* Pyridoxal phosphate biosynthesis, R5P + glyceraldehyde-3P + glutamine => pyridoxal-P (M00916)
* Menaquinone biosynthesis, futalosine pathway (M00930)
* UDP-MurNAc biosynthesis, Fru-6P => UDP-MurNAc (M00995)
* GDP-L-Fuc biosynthesis, GDP-Man => GDP-L-Fuc (M01016)
* Ornithine-ammonia cycle (M00978)
* GDP-Man biosynthesis, Fru-6P => GDP-Man (M01000)
